Benzoate degradation - Escherichia coli O104:H4 2011C-3493 (EAEC)
KEGG pathway esl00362
Organism: Escherichia coli O104:H4 2011C-3493 (EAEC) (Prokaryotes > Bacteria > Enterobacteria > Escherichia)
Genes are placed on KEGG's reference pathway by orthology. The organism may not use every step.
Class: Metabolism > Xenobiotics biodegradation and metabolism

[Reactions]
2-Hydroxy-2,4-pentadienoate => 4-Hydroxy-2-oxopentanoate. 2-Hydroxy-2,4-pentadienoate + H2O <=> 4-Hydroxy-2-oxopentanoate (R02601, EC 4.2.1.80). Catalysed by 2-keto-4-pentenoate hydratase: mhpD (O3K_19725).
4-Hydroxy-2-oxopentanoate => Acetaldehyde + Pyruvate. Acetaldehyde + Pyruvate <=> 4-Hydroxy-2-oxopentanoate (R00750, EC 4.1.3.39). Catalysed by 4-hydroxy 2-oxovalerate aldolase: O3K_19715.
Acetaldehyde <=> Acetyl-CoA. Acetaldehyde + CoA + NAD+ <=> Acetyl-CoA + NADH + H+ (R00228, EC 1.2.1.10). Catalysed by acetaldehyde dehydrogenase: O3K_19720.
2-Hydroxymuconate <=> gamma-Oxalocrotonate (R03966, EC 5.3.2.6). Catalysed by 4-oxalocrotonate tautomerase: O3K_13190.
3-Oxoadipyl-CoA => Succinyl-CoA + Acetyl-CoA. Succinyl-CoA + Acetyl-CoA <=> CoA + 3-Oxoadipyl-CoA (R00829, EC 2.3.1.16). Catalysed by acetyl-CoA acyltransferase: fadI (O3K_07785), fadA (O3K_24640).
3-Hydroxypimeloyl-CoA => 3-Oxopimeloyl-CoA. 3-Hydroxypimeloyl-CoA + NAD+ <=> 3-Oxopimeloyl-CoA + NADH + H+ (R05305, EC 1.1.1.35). Catalysed by 3-hydroxyacyl-CoA dehydrogenase / enoyl-CoA hydratase / 3-hydroxybutyryl-CoA epimerase: fadJ (O3K_07790); 3-hydroxyacyl-CoA dehydrogenase / enoyl-CoA hydratase / 3-hydroxybutyryl-CoA epimerase / enoyl-CoA isomerase: fadB (O3K_24635).
3-Oxopimeloyl-CoA => Glutaryl-CoA. 3-Oxopimeloyl-CoA + CoA <=> Glutaryl-CoA + Acetyl-CoA (R05586, EC 2.3.1.16). Catalysed by acetyl-CoA acyltransferase: fadI, fadA.
Crotonoyl-CoA => (S)-3-Hydroxybutanoyl-CoA. (S)-3-Hydroxybutanoyl-CoA <=> Crotonoyl-CoA + H2O (R03026, EC 4.2.1.17). Catalysed by enoyl-CoA hydratase: O3K_13505; 3-hydroxyacyl-CoA dehydrogenase / enoyl-CoA hydratase / 3-hydroxybutyryl-CoA epimerase: fadJ; 3-hydroxyacyl-CoA dehydrogenase / enoyl-CoA hydratase / 3-hydroxybutyryl-CoA epimerase / enoyl-CoA isomerase: fadB.
(S)-3-Hydroxybutanoyl-CoA => Acetoacetyl-CoA. (S)-3-Hydroxybutanoyl-CoA + NADP+ <=> Acetoacetyl-CoA + NADPH + H+ (R01976, EC 1.1.1.157). Catalysed by 3-hydroxybutyryl-CoA dehydrogenase: O3K_13495.
Acetoacetyl-CoA => Acetyl-CoA. 2 Acetyl-CoA <=> CoA + Acetoacetyl-CoA (R00238, EC 2.3.1.16, 2.3.1.9). Catalysed by acetyl-CoA C-acetyltransferase: O3K_05290; acetyl-CoA acyltransferase: fadI, fadA.
